agita_genomic (mishakula-group/Dechloromonas_agitata_GSM): spermidine biosynthesis I
Organism: an organism or community that the file does not name
3 reactions and 1 gene.

1. S-adenosylmethioninamine:putrescine 3-aminopropyltransferase (APAPTm), EC 2.5.1.16
   Putrescine-c0 + S-Adenosylmethioninamine-c0 <=> H+-c0 + 5-Methylthioadenosine-c0 + Spermidine-c0  (cytosol)
   Genes: NZ_KI912532_1_1346799_1348259

2. S-adenosylmethioninamine:spermidine 3-aminopropyltransferase (ASAPT), EC 2.5.1.16
   S-Adenosylmethioninamine-c0 + Spermidine-c0 <=> H+-c0 + 5-Methylthioadenosine-c0 + Spermine-c0  (cytosol)

3. S-adenosylmethioninamine:cadaverine 3-aminopropyltransferase (APCS), EC 2.5.1.16
   Cadaverine-c0 + S-Adenosylmethioninamine-c0 <=> H+-c0 + 5-Methylthioadenosine-c0 + Aminopropylcadaverine-c0  (cytosol)
   Genes: NZ_KI912532_1_1346799_1348259